A KEGG organism pathway
Organism: Sphingobium sp. RAC03 (Prokaryotes > Bacteria > Alphaproteobacteria > Sphingobium)
Projected from a reference pathway through KEGG orthologs, so not all of it need apply to this organism.

Reaction sequence 1
1. Propanoyl-CoA => (S)-Methylmalonyl-CoA. ATP + Propanoyl-CoA + HCO3- <=> ADP + Orthophosphate + (S)-Methylmalonyl-CoA (R01859, EC 6.4.1.3). Catalysed by propionyl-CoA carboxylase alpha subunit: BSY17_264; propionyl-CoA carboxylase beta subunit: BSY17_269.
2. (S)-Methylmalonyl-CoA <=> (R)-Methylmalonyl-CoA. (R)-Methylmalonyl-CoA <=> (S)-Methylmalonyl-CoA (R02765, EC 5.1.99.1). Catalysed by methylmalonyl-CoA/ethylmalonyl-CoA epimerase: mce (BSY17_268).
3. (R)-Methylmalonyl-CoA <=> Succinyl-CoA (R00833, EC 5.4.99.2). Catalysed by methylmalonyl-CoA mutase: BSY17_267.

Further reactions
  Propenoyl-CoA <=> 3-Hydroxypropionyl-CoA. 3-Hydroxypropionyl-CoA <=> Propenoyl-CoA + H2O (R03045, EC 4.2.1.17). Catalysed by enoyl-CoA hydratase: BSY17_2700; 3-hydroxyacyl-CoA dehydrogenase / enoyl-CoA hydratase / 3-hydroxybutyryl-CoA epimerase: BSY17_2694.
  3-Oxopropanoate => Acetyl-CoA. 3-Oxopropanoate + CoA + NAD+ <=> Acetyl-CoA + CO2 + NADH + H+ (R00705, EC 1.2.1.18, 1.2.1.27). Catalysed by malonate-semialdehyde dehydrogenase (acetylating) / methylmalonate-semialdehyde dehydrogenase: mmsA (BSY17_3768), mmsA (BSY17_2707).
  3-Oxopropanoate => Acetyl-CoA. 3-Oxopropanoate + CoA + NADP+ <=> Acetyl-CoA + CO2 + NADPH + H+ (R00706, EC 1.2.1.18). Catalysed by malonate-semialdehyde dehydrogenase (acetylating) / methylmalonate-semialdehyde dehydrogenase: mmsA.
  Propanoyl-CoA <=> Propionyladenylate. Propionyladenylate + CoA <=> AMP + Propanoyl-CoA (R00926, EC 6.2.1.1, 6.2.1.17). Catalysed by acetyl-CoA synthetase: acs (BSY17_1769), BSY17_3725, acs (BSY17_2554), acs (BSY17_1622); propionyl-CoA synthetase: BSY17_2551.
  Propionyladenylate <=> Propanoate. ATP + Propanoate <=> Diphosphate + Propionyladenylate (R01354, EC 6.2.1.1, 6.2.1.17). Catalysed by acetyl-CoA synthetase: acs, BSY17_3725; propionyl-CoA synthetase: BSY17_2551.
  Propanoate <=> Propanoyl-CoA. ATP + Propanoate + CoA <=> ADP + Orthophosphate + Propanoyl-CoA (R00920, EC 6.2.1.13). Catalysed by acetate---CoA ligase (ADP-forming): BSY17_3531.
  Thiamin diphosphate + 2-Oxobutanoate => 2-(alpha-Hydroxypropyl)thiamine diphosphate. 2-Oxobutanoate + Thiamin diphosphate <=> 2-(alpha-Hydroxypropyl)thiamine diphosphate + CO2 (R10996, EC 1.2.4.4). Catalysed by 2-oxoisovalerate dehydrogenase E1 component subunit alpha: BSY17_191; 2-oxoisovalerate dehydrogenase E1 component subunit beta: BSY17_190.
  2-(alpha-Hydroxypropyl)thiamine diphosphate + Enzyme N6-(lipoyl)lysine <=> Enzyme N6-(S-propyldihydrolipoyl)lysine + Thiamin diphosphate (R10997, EC 1.2.4.4). Catalysed by 2-oxoisovalerate dehydrogenase E1 component subunit alpha: BSY17_191; 2-oxoisovalerate dehydrogenase E1 component subunit beta: BSY17_190.
  Enzyme N6-(S-propyldihydrolipoyl)lysine => Enzyme N6-(dihydrolipoyl)lysine + Propanoyl-CoA. Propanoyl-CoA + Enzyme N6-(dihydrolipoyl)lysine <=> CoA + Enzyme N6-(S-propyldihydrolipoyl)lysine (R10998, EC 2.3.1.168). Catalysed by 2-oxoisovalerate dehydrogenase E2 component (dihydrolipoyl transacylase): BSY17_189.
  Enzyme N6-(dihydrolipoyl)lysine => Enzyme N6-(lipoyl)lysine. Enzyme N6-(dihydrolipoyl)lysine + NAD+ <=> Enzyme N6-(lipoyl)lysine + NADH + H+ (R07618, EC 1.8.1.4). Catalysed by dihydrolipoyl dehydrogenase: lpdA (BSY17_2255), lpdA (BSY17_2934).
  Propenoyl-CoA => Propanoyl-CoA. Propanoyl-CoA + NADP+ <=> Propenoyl-CoA + NADPH + H+ (R00919, EC 1.3.1.-). Catalysed by acrylyl-CoA reductase (NADPH): BSY17_3737.
  Acetyl-CoA => Malonyl-CoA. ATP + Acetyl-CoA + HCO3- <=> ADP + Orthophosphate + Malonyl-CoA (R00742, EC 6.4.1.2). Catalysed by acetyl-CoA carboxylase, biotin carboxylase subunit: accC (BSY17_2205); acetyl-CoA carboxylase carboxyl transferase subunit alpha: accA (BSY17_2441); acetyl-CoA carboxylase carboxyl transferase subunit beta: accD (BSY17_133); acetyl-CoA carboxylase biotin carboxyl carrier protein: accB (BSY17_2206).
  (S)-Methylmalonate semialdehyde => Propanoyl-CoA. (S)-Methylmalonate semialdehyde + CoA + NAD+ <=> Propanoyl-CoA + CO2 + NADH + H+ (R00935, EC 1.2.1.27). Catalysed by malonate-semialdehyde dehydrogenase (acetylating) / methylmalonate-semialdehyde dehydrogenase: mmsA.
  Succinate <=> Succinyl-CoA. ATP + Succinate + CoA <=> ADP + Orthophosphate + Succinyl-CoA (R00405, EC 6.2.1.5). Catalysed by succinyl-CoA synthetase alpha subunit: sucD (BSY17_2259); succinyl-CoA synthetase beta subunit: sucC (BSY17_455).
  2-Hydroxybutanoic acid <=> 2-Oxobutanoate. 2-Hydroxybutanoic acid + NAD+ <=> 2-Oxobutanoate + NADH + H+ (R01000, EC 1.1.1.27). Catalysed by L-lactate dehydrogenase: BSY17_1254.

Compounds on the reference map, across all species
Acetyl-CoA; Succinate; Thiamin diphosphate; Malonyl-CoA; Succinyl-CoA; beta-Alanine; Propanoyl-CoA; 2-Oxobutanoate; Glycerone phosphate; Propanoate; (S)-Lactate; 3-Oxopropanoate; (S)-Lactaldehyde; Propanal; Acrylic acid; Methylglyoxal; Propane-1,2-diol; (S)-Methylmalonyl-CoA; Propynoate; Lactoyl-CoA; Propenoyl-CoA; 3-Hydroxypropanoate; (R)-Methylmalonyl-CoA; Methylmalonate; 2-Methylcitrate; beta-Alanyl-CoA; Propanoyl phosphate; (Z)-But-2-ene-1,2,3-tricarboxylate; (2S,3R)-3-Hydroxybutane-1,2,3-tricarboxylate; Hydroxyacetone; 3-Hydroxypropionyl-CoA; Propane-1-ol; Propionyladenylate; 2-Hydroxybutanoic acid; 3-Oxopropionyl-CoA; (S)-Methylmalonate semialdehyde; Enzyme N6-(lipoyl)lysine; Enzyme N6-(dihydrolipoyl)lysine; 2-(alpha-Hydroxypropyl)thiamine diphosphate; Enzyme N6-(S-propyldihydrolipoyl)lysine; 2-Methyl-trans-aconitate

Name of this pathway: Propanoate metabolism - Sphingobium sp. RAC03
KEGG pathway sphr00640
Class: Metabolism > Carbohydrate metabolism

Modules complete in this genome
  Propanoyl-CoA metabolism, propanoyl-CoA => succinyl-CoA (M00741)

Related pathways
  Glycolysis / Gluconeogenesis; Citrate cycle (TCA cycle); Glycine, serine and threonine metabolism; Cysteine and methionine metabolism; Valine, leucine and isoleucine degradation; beta-Alanine metabolism; Pyruvate metabolism; C5-Branched dibasic acid metabolism; Pantothenate and CoA biosynthesis
